One subsystem of Flavobacterium_sp__S21_bc17__testmultiplegenomes_RAST_fbamodel_SEED_model (TheMEMOLab/SalmonMicrobialGenomeAtlas_SMGA), a genome-scale metabolic model of Flavobacterium sp.: 10 reactions and 11 genes.
The model file names no subsystems; reactions are grouped by the subsystem or pathway that their identifiers have in BiGG, VMH, KEGG or MetaCyc, so a group may be only a fragment of its pathway.

1. ATP:NAD+ 2'-phosphotransferase, EC 2.7.1.23
   ATP + NAD <=> NADP + ADP + H+  (cytosol_0)
   Genes: Flavobacterium_sp._S21_bc17__testmultiplegenomes.RAST.CDS.3238

2. Nicotinamide ribonucleotide phosphohydrolase, EC 3.1.3.5
   H2O + Nicotinamide ribonucleotide => Phosphate + N-Ribosylnicotinamide  (cytosol_0)
   Genes: (Flavobacterium_sp._S21_bc17__testmultiplegenomes.RAST.CDS.2457 or Flavobacterium_sp._S21_bc17__testmultiplegenomes.RAST.CDS.2458) or Flavobacterium_sp._S21_bc17__testmultiplegenomes.RAST.CDS.221

3. N-Ribosylnicotinamide:orthophosphate ribosyltransferase, EC 2.4.2.1
   Phosphate + N-Ribosylnicotinamide <=> H+ + Nicotinamide + Ribose 1-phosphate  (cytosol_0)
   Genes: Flavobacterium_sp._S21_bc17__testmultiplegenomes.RAST.CDS.1838 or Flavobacterium_sp._S21_bc17__testmultiplegenomes.RAST.CDS.639

4. Nicotinate D-ribonucleoside:orthophosphate ribosyltransferase, EC 2.4.2.1
   Phosphate + Nicotinate D-ribonucleoside <=> H+ + Niacin + Ribose 1-phosphate  (cytosol_0)
   Genes: Flavobacterium_sp._S21_bc17__testmultiplegenomes.RAST.CDS.639 or Flavobacterium_sp._S21_bc17__testmultiplegenomes.RAST.CDS.1838

5. Nicotinamide-D-ribonucleotide amidohydrolase, EC 3.5.1.42
   H2O + Nicotinamide ribonucleotide <=> NH3 + Nicotinate ribonucleotide  (cytosol_0)
   Genes: Flavobacterium_sp._S21_bc17__testmultiplegenomes.RAST.CDS.2762

6. Nicotinate D-ribonucleotide phosphohydrolase, EC 3.1.3.5
   H2O + Nicotinate ribonucleotide => Phosphate + Nicotinate D-ribonucleoside  (cytosol_0)
   Genes: Flavobacterium_sp._S21_bc17__testmultiplegenomes.RAST.CDS.221 or (Flavobacterium_sp._S21_bc17__testmultiplegenomes.RAST.CDS.2458 or Flavobacterium_sp._S21_bc17__testmultiplegenomes.RAST.CDS.2457) or Flavobacterium_sp._S21_bc17__testmultiplegenomes.RAST.CDS.2830

7. ATP:nicotinamide-nucleotide adenylyltransferase, EC 2.7.7.1, 2.7.7.18
   ATP + Nicotinate ribonucleotide <=> PPi + Deamido-NAD  (cytosol_0)
   Genes: Flavobacterium_sp._S21_bc17__testmultiplegenomes.RAST.CDS.3576

8. deamido NAD plus ammonia ligase AMP forming, EC 6.3.1.5, 6.3.5.1
   ATP + NH3 + Deamido-NAD => NAD + PPi + AMP + 2 H+  (cytosol_0)
   Genes: Flavobacterium_sp._S21_bc17__testmultiplegenomes.RAST.CDS.3133

9. Nicotinate nucleotide pyrophosphate phosphoribosyltransferase carboxylating, EC 2.4.2.19
   H+ + PRPP + Quinolinate => CO2 + PPi + Nicotinate ribonucleotide  (cytosol_0)
   Genes: Flavobacterium_sp._S21_bc17__testmultiplegenomes.RAST.CDS.2470

10. ATP:nicotinamide-nucleotide adenylyltransferase, EC 2.7.7.1, 2.7.7.18
   ATP + Nicotinamide ribonucleotide => NAD + PPi  (cytosol_0)
   Genes: Flavobacterium_sp._S21_bc17__testmultiplegenomes.RAST.CDS.3576

Subsystem: Nicotinate and nicotinamide metabolism